One subsystem of AGORA 1.03 Prevotella timonensis 4401737 = DSM 22865 = JCM 15640, a genome-scale metabolic model of Prevotella timonensis 4401737 = DSM 22865 = JCM 15640: 24 reactions and 17 genes.

1. alkaline phosphatase (Dihydroneopterin), EC 3.1.3.1
   7,8-dihydroneopterin 3-triphosphate(4-) + 3 H2O → Dihydroneopterin + 2 H+ + 3 phosphate  (cytosol)
   Genes: g.207241.CDS.932 or g.207241.CDS.987 or g.207241.CDS.2025

2. dihydroneopterin aldolase
   Dihydroneopterin → 2-Amino-4-hydroxy-6-hydroxymethyl-7,8-dihydropteridine + glycolaldehyde  (cytosol)
   Genes: g.207241.CDS.2518

3. dihydropteroate synthase
   2-Amino-4-hydroxy-6-hydroxymethyl-7,8-dihydropteridine + 4-Aminobenzoate → Dihydropteroate + H2O  (cytosol)
   Genes: g.207241.CDS.1653

4. dihydrofolate synthase, EC 6.3.2.12, 6.3.2.17
   ATP + Dihydropteroate + L-glutamate(1-) → ADP + 7,8-Dihydrofolate + H+ + phosphate  (cytosol)
   Genes: g.207241.CDS.1400 and g.207241.CDS.1400

5. dihydrofolate reductase
   7,8-Dihydrofolate + NADP+ ⇌ Folate + NADPH  (cytosol)
   Genes: g.207241.CDS.1484

6. Dihydrofolate Reductase, EC 1.5.1.3
   7,8-Dihydrofolate + H+ + NADPH ⇌ NADP+ + 5,6,7,8-Tetrahydrofolate  (cytosol)
   Genes: g.207241.CDS.1484

7. TetrahydrofolateL-glutamate gamma-ligase (ADP-forming), EC 6.3.2.17
   ATP + L-glutamate(1-) + 5,6,7,8-Tetrahydrofolate → ADP + H+ + phosphate + Tetrahydrofolyl-[Glu](2)  (cytosol)
   Genes: g.207241.CDS.1400 and g.207241.CDS.1400

8. Formate-Tetrahydrofolate Ligase
   ATP + Formate + 5,6,7,8-Tetrahydrofolate → 10-Formyltetrahydrofolate + ADP + phosphate  (cytosol)
   Genes: g.207241.CDS.1204

9. Folylpolyglutamate Synthetase (10Fthf)
   10-Formyltetrahydrofolate + ATP + 4 L-glutamate(1-) → 10-formyltetrahydrofolate-[Glu](5) + ADP + 3 H2O + H+ + phosphate  (cytosol)
   Genes: g.207241.CDS.1400 and g.207241.CDS.1400

10. Methenyltetrahydrofolate Cyclohydrolase, EC 1.5.1.15, 3.5.4.9
   H2O + 5,10-Methenyltetrahydrofolate ⇌ 10-Formyltetrahydrofolate + H+  (cytosol)
   Genes: g.207241.CDS.1204 or (g.207241.CDS.1357 and g.207241.CDS.1357)

11. Glutamate formiminotransferase (EC 2.1.2.5) @ Glutamate formyltransferase
   5-Formiminotetrahydrofolate + L-glutamate(1-) ⇌ N-Formimidoyl-L-glutamate + H+ + 5,6,7,8-Tetrahydrofolate  (cytosol)
   Genes: g.207241.CDS.235 or g.207241.CDS.253

12. Glycine Cleavage System, EC 1.4.4.2, 1.8.1.4, 2.1.2.10
   Glycine + NAD+ + 5,6,7,8-Tetrahydrofolate → CO2 + 5,10-Methylenetetrahydrofolate + NADH + Ammonium  (cytosol)
   Genes: g.207241.CDS.441

13. methylenetetrahydrofolate reductase NADPH2
   5-Methyltetrahydrofolate + NADP+ ⇌ 2 H+ + 5,10-Methylenetetrahydrofolate + NADPH  (cytosol)
   Genes: unknown gene

14. Methylenetetrahydrofolate Dehydrogenase (NADP), EC 1.5.1.5
   5,10-Methylenetetrahydrofolate + NADP+ ⇌ 5,10-Methenyltetrahydrofolate + NADPH  (cytosol)
   Genes: g.207241.CDS.1357 and g.207241.CDS.1357

15. aminomethyltransferase
   5-formyltetrahydrofolate(2-) + H+ ⇌ H2O + 5,10-Methenyltetrahydrofolate  (cytosol)
   Genes: g.207241.CDS.441

16. Methylenetetrahydrofolate Dehydrogenase (NAD), EC 1.5.1.15
   5,10-Methylenetetrahydrofolate + NAD+ ⇌ 5,10-Methenyltetrahydrofolate + NADH  (cytosol)

17. 2-amino-4-hydroxy-6-hydroxymethyldihydropteridine diphosphokinase
   2-Amino-4-hydroxy-6-hydroxymethyl-7,8-dihydropteridine + ATP → 2-Amino-4-hydroxy-6-hydroxymethyl-7,8-dihydropteridine diphosphate + AMP + H+  (cytosol)
   Genes: g.207241.CDS.291 or g.207241.CDS.455

18. dihydropteroate synthase, EC 2.5.1.15
   2-Amino-4-hydroxy-6-hydroxymethyl-7,8-dihydropteridine diphosphate + 4-Aminobenzoate → Dihydropteroate + Diphosphate  (cytosol)
   Genes: g.207241.CDS.1653

19. Meso-diaminopimelate D-dehydrogenase
   meso-2,6-Diaminoheptanedioate + H2O + NADP+ ⇌ H+ + L-2-Amino-6-oxopimelate + NADPH + Ammonium  (cytosol)
   Genes: g.207241.CDS.707

20. 5-Formethyltetrahydrofolate Cyclo-Ligase, EC 6.3.3.2
   5-formyltetrahydrofolate(2-) + ATP → ADP + 5,10-Methenyltetrahydrofolate + phosphate  (cytosol)
   Genes: g.207241.CDS.918

21. GTP 7, 8-8, 9-Dihydrolase, EC 3.5.4.16
   GTP + H2O → Formamidopyrimidine nucleoside triphosphate  (cytosol)
   Genes: g.207241.CDS.109

22. Formamidopyrimidine Nucleoside Triphosphate 7, 8-8, 9-Dihydrolase, EC 3.5.4.16
   Formamidopyrimidine nucleoside triphosphate + H2O → 2,5-Diaminopyrimidine nucleoside triphosphate + Formate + H+  (cytosol)
   Genes: g.207241.CDS.109

23. GTP 7, 8-8, 9-Dihydrolase, EC 3.5.4.16
   2,5-Diaminopyrimidine nucleoside triphosphate → 2,5-Diamino-6-(5-triphosphoryl-3,4-trihydroxy-2-oxopentyl)- amino-4-oxopyrimidine  (cytosol)
   Genes: g.207241.CDS.109

24. 2-Amino-4-Hydroxy-6- (Erythro-1, 2, 3-Trihydroxypropyl) Dihydropteridine Triphosphate 7, 8-8, 9-Dihydrolase, EC 3.5.4.16
   7,8-dihydroneopterin 3-triphosphate(4-) + H2O → 2,5-Diamino-6-(5-triphosphoryl-3,4-trihydroxy-2-oxopentyl)- amino-4-oxopyrimidine  (cytosol)
   Genes: g.207241.CDS.109

Subsystem: Folate metabolism